Opitutus_sp_GAS368 (AuReMe/HoloInteract): gluconeogenesis II (Methanobacterium thermoautotrophicum)
Organism: Opitutus sp. GAS368
7 reactions and 7 genes.

reaction | equation | compartment | EC | gene rule | PMID
phosphopyruvate hydratase | 2-phospho-D-glycerate ⇌ phosphoenolpyruvate + H2O | cytosol | - | BLU29_RS00160 | -
phosphoenolpyruvate carboxylase | phosphoenolpyruvate + hydrogencarbonate → phosphate + oxaloacetate | cytosol | - | BLU29_RS15180 | -
pyruvate kinase | H+ + phosphoenolpyruvate + ADP → pyruvate + ATP | cytosol | - | BLU29_RS04520 | -
2,3-bisphosphoglycerate-independent phosphoglycerate mutase | 2-phospho-D-glycerate ⇌ 3-phospho-D-glycerate | cytosol | - | BLU29_RS00700 | -
glucose-6-phosphate isomerase | α-D-glucose 6-phosphate ⇌ β-D-fructofuranose 6-phosphate | cytosol | - | BLU29_RS15975 | -
carbonate dehydratase | hydrogencarbonate + H+ ⇌ CO2 + H2O | cytosol | - | BLU29_RS01460 | -
triose-phosphate isomerase | D-glyceraldehyde 3-phosphate ⇌ glycerone phosphate | cytosol | - | BLU29_RS18480 | -